A KEGG organism pathway
Organism: Pseudomonas tensinigenes (Prokaryotes > Bacteria > other Gammaproteobacteria > Pseudomonas) (part 8 of 10)
The steps and any description are KEGG's general ones. This genome's genes are matched to them by orthology.

Further reactions:
- Itaconate <=> Itaconyl-CoA. ATP + Itaconate + CoA <=> ADP + Orthophosphate + Itaconyl-CoA (R02404, EC 6.2.1.5). Catalysed by succinyl-CoA synthetase alpha subunit: sucD; succinyl-CoA synthetase beta subunit: sucC.
- GTP <=> GMP. GTP + H2O <=> GMP + Diphosphate (R00426, EC 3.6.1.9). Catalysed by nucleoside triphosphate diphosphatase: mazG.
- GTP <=> Guanosine 3'-diphosphate 5'-triphosphate. ATP + GTP <=> AMP + Guanosine 3'-diphosphate 5'-triphosphate (R00429, EC 2.7.6.5). Catalysed by GTP pyrophosphokinase: relA (HU718_022690); GTP diphosphokinase / guanosine-3',5'-bis(diphosphate) 3'-diphosphatase: spoT (HU718_000180).
- Guanosine 3'-diphosphate 5'-triphosphate <=> Guanosine 3',5'-bis(diphosphate). Guanosine 3'-diphosphate 5'-triphosphate + H2O <=> Guanosine 3',5'-bis(diphosphate) + Orthophosphate (R03409, EC 3.6.1.11, 3.6.1.40). Catalysed by exopolyphosphatase / guanosine-5'-triphosphate,3'-diphosphate pyrophosphatase: HU718_012945, ppx (HU718_029310).
- Guanosine 3',5'-bis(diphosphate) <=> GDP. Guanosine 3',5'-bis(diphosphate) + H2O <=> GDP + Diphosphate (R00336, EC 3.1.7.2). Catalysed by GTP diphosphokinase / guanosine-3',5'-bis(diphosphate) 3'-diphosphatase: spoT.
- GDP <=> GTP. GTP + Pyruvate <=> GDP + Phosphoenolpyruvate (R00430, EC 2.7.1.40). Catalysed by pyruvate kinase: pyk.
- GTP <=> 3',5'-Cyclic GMP. GTP <=> 3',5'-Cyclic GMP + Diphosphate (R00434, EC 4.6.1.1). Catalysed by adenylate cyclase, class 1: HU718_029455.
- Guanine <=> GMP. GMP + Diphosphate <=> Guanine + 5-Phospho-alpha-D-ribose 1-diphosphate (R01229, EC 2.4.2.22, 2.4.2.8). Catalysed by hypoxanthine phosphoribosyltransferase: HU718_025520; xanthine phosphoribosyltransferase: HU718_000010.
- Xanthine <=> Xanthosine 5'-phosphate. Xanthosine 5'-phosphate + Diphosphate <=> Xanthine + 5-Phospho-alpha-D-ribose 1-diphosphate (R02142, EC 2.4.2.22, 2.4.2.8). Catalysed by hypoxanthine phosphoribosyltransferase: HU718_025520; xanthine phosphoribosyltransferase: HU718_000010.
- Xanthosine 5'-phosphate <=> Xanthosine. Xanthosine 5'-phosphate + H2O <=> Xanthosine + Orthophosphate (R02719, EC 3.1.3.5). Catalysed by 5'-nucleotidase: HU718_021625; 5'/3'-nucleotidase: surE.
- Xanthosine <=> Xanthine. Xanthosine + Orthophosphate <=> Xanthine + alpha-D-Ribose 1-phosphate (R02297, EC 2.4.2.1). Catalysed by purine/pyrimidine-nucleoside phosphorylase: HU718_021200.
- dGTP <=> dGMP. dGTP + H2O <=> dGMP + Diphosphate (R01855, EC 3.6.1.-). Catalysed by XTP/dITP diphosphohydrolase: rdgB (HU718_028655).
- dGTP <=> Deoxyguanosine. dGTP + H2O <=> Deoxyguanosine + Triphosphate (R01856, EC 3.1.5.1). Catalysed by dGTPase: HU718_021305.
- Deoxyguanosine <=> dGMP. dGMP + H2O <=> Deoxyguanosine + Orthophosphate (R01968, EC 3.1.3.5). Catalysed by 5'-nucleotidase: HU718_021625; 5'/3'-nucleotidase: surE.
- Dihydrofolate <=> Folate. Dihydrofolate + NAD+ <=> Folate + NADH + H+ (R02235, EC 1.5.1.3). Catalysed by dihydrofolate reductase: HU718_028840.
- Folate <=> Tetrahydrofolate. Tetrahydrofolate + 2 NAD+ <=> Folate + 2 NADH + 2 H+ (R00937, EC 1.5.1.3). Catalysed by dihydrofolate reductase: HU718_028840.
- Tetrahydrofolate <=> 10-Formyltetrahydrofolate. 10-Formyltetrahydrofolate + H2O <=> Formate + Tetrahydrofolate (R00944, EC 3.5.1.10). Catalysed by formyltetrahydrofolate deformylase: purU (HU718_023990), purU (HU718_028060).
- Folinic acid <=> 5,10-Methenyltetrahydrofolate. ATP + Folinic acid + H+ <=> ADP + Orthophosphate + 5,10-Methenyltetrahydrofolate (R02301, EC 6.3.3.2). Catalysed by 5-formyltetrahydrofolate cyclo-ligase: HU718_029220.
- Tetrahydrofolate <=> 10-Formyltetrahydrofolate. L-Methionyl-tRNA + 10-Formyltetrahydrofolate <=> Tetrahydrofolate + N-Formylmethionyl-tRNA (R03940, EC 2.1.2.9). Catalysed by methionyl-tRNA formyltransferase: fmt (HU718_001130).
- Tetrahydrofolate <=> 5,10-Methenyltetrahydrofolate. 5'-Phosphoribosylglycinamide + 5,10-Methenyltetrahydrofolate + H2O <=> 5'-Phosphoribosyl-N-formylglycinamide + Tetrahydrofolate (R04326, EC 2.1.2.2). Catalysed by phosphoribosylglycinamide formyltransferase 1: purN.
- Folate <=> Tetrahydrofolate. Tetrahydrofolate + 2 NADP+ <=> Folate + 2 NADPH + 2 H+ (R00940, EC 1.5.1.3). Catalysed by dihydrofolate reductase: HU718_028840.
- Dihydrofolate <=> Folate. Dihydrofolate + NADP+ <=> Folate + NADPH + H+ (R02236, EC 1.5.1.3). Catalysed by dihydrofolate reductase: HU718_028840.
- Thiosulfate <=> Sulfite. Thiosulfate + Cyanide ion <=> Sulfite + Thiocyanate (R01931, EC 2.8.1.1). Catalysed by thiosulfate/3-mercaptopyruvate sulfurtransferase: rhdA, HU718_028750; thiosulfate sulfurtransferase: glpE (HU718_027720).
- P1,P4-Bis(5'-adenosyl)tetraphosphate <=> ADP. P1,P4-Bis(5'-adenosyl)tetraphosphate + H2O <=> 2 ADP (R00125, EC 3.6.1.41). Catalysed by bis(5'-nucleosyl)-tetraphosphatase (symmetrical): HU718_027715.
- AMP <=> Adenine. AMP + H2O <=> Adenine + D-Ribose 5-phosphate (R00182, EC 3.2.2.4). Catalysed by AMP nucleosidase: amn (HU718_026690); pyrimidine/purine-5'-nucleotide nucleosidase: ppnN (HU718_012535).
- Adenosine <=> Adenine. Adenosine + Orthophosphate <=> Adenine + alpha-D-Ribose 1-phosphate (R01561, EC 2.4.2.1). Catalysed by purine-nucleoside/S-methyl-5'-thioadenosine phosphorylase / adenosine deaminase: pgeF; purine/pyrimidine-nucleoside phosphorylase: HU718_021200.
- AMP <=> Adenine. AMP + Diphosphate <=> Adenine + 5-Phospho-alpha-D-ribose 1-diphosphate (R00190, EC 2.4.2.7). Catalysed by adenine phosphoribosyltransferase: HU718_010335.
- ATP <=> AMP. ATP + H2O <=> AMP + Diphosphate (R00087, EC 3.6.1.9). Catalysed by nucleoside triphosphate diphosphatase: mazG.
- ATP <=> 3',5'-Cyclic AMP. ATP <=> 3',5'-Cyclic AMP + Diphosphate (R00089, EC 4.6.1.1). Catalysed by adenylate cyclase, class 1: HU718_029455.
- 3',5'-Cyclic AMP <=> AMP. 3',5'-Cyclic AMP + H2O <=> AMP (R00191, EC 3.1.4.53). Catalysed by 3',5'-cyclic-AMP phosphodiesterase: cpdA (HU718_003510).
- dATP <=> dADP. dATP + Pyruvate <=> dADP + Phosphoenolpyruvate (R01138, EC 2.7.1.40). Catalysed by pyruvate kinase: pyk.
- dADP <=> dAMP. ATP + dAMP <=> ADP + dADP (R01547, EC 2.7.4.3). Catalysed by adenylate kinase: adk.
- dAMP <=> Deoxyadenosine. dAMP + H2O <=> Deoxyadenosine + Orthophosphate (R02088, EC 3.1.3.5). Catalysed by 5'-nucleotidase: HU718_021625; 5'/3'-nucleotidase: surE.
- Dimethyl sulfone <=> Methanesulfonic acid. Dimethyl sulfone + 2 Reduced FMN + 2 Oxygen <=> Methanesulfonic acid + Formaldehyde + 2 FMN + 2 H2O (R10203, EC 1.14.14.35). Catalysed by dimethylsulfone monooxygenase: sfnG (HU718_015740).
- Methanesulfonic acid <=> Sulfite. Methanesulfonic acid + Reduced FMN + Oxygen <=> FMN + Sulfite + H2O + Formaldehyde (R10206, EC 1.14.14.34, 1.14.14.5). Catalysed by FMN reductase: msuE (HU718_020995), ssuE (HU718_029100); alkanesulfonate monooxygenase: ssuD (HU718_021000), ssuD (HU718_029090).
- Methanethiol <=> Dimethyl sulfide. S-Adenosyl-L-methionine + Methanethiol <=> S-Adenosyl-L-homocysteine + Dimethyl sulfide (R11546, EC 2.1.1.334). Catalysed by methanethiol S-methyltransferase: HU718_017395.
- L-Methionine <=> L-Methionine S-oxide. L-Methionine + Thioredoxin disulfide + H2O <=> L-Methionine S-oxide + Thioredoxin (R02025, EC 1.8.4.14). Catalysed by L-methionine (R)-S-oxide reductase: HU718_021485.
- Cob(I)yrinate a,c diamide <=> Adenosyl cobyrinate a,c diamide. Cob(I)yrinate a,c diamide + ATP <=> Adenosyl cobyrinate a,c diamide + Triphosphate (R05220, EC 2.5.1.17). Catalysed by cob(I)alamin adenosyltransferase: HU718_023930; cob(I)alamin adenosyltransferase: cobO.
- 1-(5'-Phosphoribosyl)-5-amino-4-imidazolecarboxamide <=> 5-Amino-4-imidazolecarboxyamide. 1-(5'-Phosphoribosyl)-5-amino-4-imidazolecarboxamide + Diphosphate <=> 5-Amino-4-imidazolecarboxyamide + 5-Phospho-alpha-D-ribose 1-diphosphate (R04378, EC 2.4.2.7). Catalysed by adenine phosphoribosyltransferase: HU718_010335.
- Hypoxanthine <=> Adenine. Adenine + H2O <=> Hypoxanthine + Ammonia (R01244, EC 3.5.4.2). Catalysed by adenine deaminase: HU718_004405.
- IMP <=> Hypoxanthine. IMP + Diphosphate <=> Hypoxanthine + 5-Phospho-alpha-D-ribose 1-diphosphate (R01132, EC 2.4.2.8). Catalysed by hypoxanthine phosphoribosyltransferase: HU718_025520.
- Dimethylallyl diphosphate <=> tRNA containing 6-isopentenyladenosine. Dimethylallyl diphosphate + tRNA adenine <=> Diphosphate + tRNA containing 6-isopentenyladenosine (R01122, EC 2.5.1.75). Catalysed by tRNA dimethylallyltransferase: miaA (HU718_003645).
- 3-Methyl-2-oxobutanoic acid <=> L-Valine. L-Valine + Pyruvate <=> 3-Methyl-2-oxobutanoic acid + L-Alanine (R01215, EC 2.6.1.66). Catalysed by alanine-synthesizing transaminase: HU718_021515.
- 3-Methyl-2-oxobutanoic acid <=> L-Valine. L-Valine + H2O + NAD+ <=> 3-Methyl-2-oxobutanoic acid + Ammonia + NADH + H+ (R01434, EC 1.4.1.9). Catalysed by leucine dehydrogenase: HU718_005700.
- 3-Methyl-2-oxobutanoic acid <=> [Dihydrolipoyllysine-residue (2-methylpropanoyl)transferase] S-(2-methylpropanoyl)dihydrolipoyllysine. 3-Methyl-2-oxobutanoic acid + Enzyme N6-(lipoyl)lysine <=> [Dihydrolipoyllysine-residue (2-methylpropanoyl)transferase] S-(2-methylpropanoyl)dihydrolipoyllysine + CO2 (R01701, EC 1.2.4.4). Catalysed by 2-oxoisovalerate dehydrogenase E1 component subunit alpha: HU718_018680; 2-oxoisovalerate dehydrogenase E1 component subunit beta: HU718_018685.
- 2-Oxobutanoate <=> 2-(alpha-Hydroxypropyl)thiamine diphosphate. 2-Oxobutanoate + Thiamin diphosphate <=> 2-(alpha-Hydroxypropyl)thiamine diphosphate + CO2 (R10996, EC 1.2.4.4). Catalysed by 2-oxoisovalerate dehydrogenase E1 component subunit alpha: HU718_018680; 2-oxoisovalerate dehydrogenase E1 component subunit beta: HU718_018685.
- 2-(alpha-Hydroxypropyl)thiamine diphosphate <=> Enzyme N6-(S-propyldihydrolipoyl)lysine. 2-(alpha-Hydroxypropyl)thiamine diphosphate + Enzyme N6-(lipoyl)lysine <=> Enzyme N6-(S-propyldihydrolipoyl)lysine + Thiamin diphosphate (R10997, EC 1.2.4.4). Catalysed by 2-oxoisovalerate dehydrogenase E1 component subunit alpha: HU718_018680; 2-oxoisovalerate dehydrogenase E1 component subunit beta: HU718_018685.
- (S)-3-Methyl-2-oxopentanoic acid <=> L-Isoleucine. L-Isoleucine + NAD+ + H2O <=> (S)-3-Methyl-2-oxopentanoic acid + Ammonia + NADH + H+ (R02196, EC 1.4.1.9). Catalysed by leucine dehydrogenase: HU718_005700.
- (S)-3-Methyl-2-oxopentanoic acid <=> [Dihydrolipoyllysine-residue (2-methylpropanoyl)transferase] S-(2-methylbutanoyl)dihydrolipoyllysine. (S)-3-Methyl-2-oxopentanoic acid + Enzyme N6-(lipoyl)lysine <=> [Dihydrolipoyllysine-residue (2-methylpropanoyl)transferase] S-(2-methylbutanoyl)dihydrolipoyllysine + CO2 (R04225, EC 1.2.4.4). Catalysed by 2-oxoisovalerate dehydrogenase E1 component subunit alpha: HU718_018680; 2-oxoisovalerate dehydrogenase E1 component subunit beta: HU718_018685.
- (S)-2-Methylbutanoyl-CoA <=> [Dihydrolipoyllysine-residue (2-methylpropanoyl)transferase] S-(2-methylbutanoyl)dihydrolipoyllysine. (S)-2-Methylbutanoyl-CoA + Enzyme N6-(dihydrolipoyl)lysine <=> CoA + [Dihydrolipoyllysine-residue (2-methylpropanoyl)transferase] S-(2-methylbutanoyl)dihydrolipoyllysine (R03174, EC 2.3.1.168). Catalysed by 2-oxoisovalerate dehydrogenase E2 component (dihydrolipoyl transacylase): HU718_018690.
- alpha-D-Glucose <=> D-Fructose (R00878, EC 5.3.1.5). Catalysed by xylose isomerase: xylA (HU718_015480).
- D-Fructose <=> D-Fructose 6-phosphate. ATP + D-Fructose <=> ADP + D-Fructose 6-phosphate (R00760, EC 2.7.1.4). Catalysed by fructokinase: HU718_014420.
- D-Fructose 1-phosphate <=> Glycerone phosphate. D-Fructose 1-phosphate <=> Glycerone phosphate + D-Glyceraldehyde (R02568, EC 4.1.2.13). Catalysed by fructose-bisphosphate aldolase, class II: fba.
- D-Fructose 1-phosphate <=> D-Fructose 1,6-bisphosphate. ATP + D-Fructose 1-phosphate <=> ADP + D-Fructose 1,6-bisphosphate (R13203, EC 2.7.1.56). Catalysed by 1-phosphofructokinase: pfkB (HU718_005085).
- D-Fructose <=> D-Fructose 1-phosphate. Protein N(pi)-phospho-L-histidine + D-Fructose <=> Protein histidine + D-Fructose 1-phosphate (R03232, EC 2.7.1.202). Catalysed by fructose PTS system EIIBC or EIIC component: HU718_005090.
- alpha-D-Glucose <=> beta-D-Glucose (R01602, EC 5.1.3.3). Catalysed by aldose 1-epimerase: HU718_019945.
- beta-D-Glucose <=> beta-D-Glucose 6-phosphate. ATP + beta-D-Glucose <=> ADP + beta-D-Glucose 6-phosphate (R01600, EC 2.7.1.2). Catalysed by glucokinase: HU718_023675.
- CTP <=> CMP. CTP + H2O <=> CMP + Diphosphate (R00515, EC 3.6.1.9, 3.6.1.-). Catalysed by nucleoside triphosphate diphosphatase: mazG; nucleoside triphosphate pyrophosphatase: HU718_005315.
- CMP <=> Cytosine. CMP + H2O <=> Cytosine + D-Ribose 5-phosphate (R00510, EC 3.2.2.10). Catalysed by pyrimidine/purine-5'-nucleotide nucleosidase: ppnN.
- CMP <=> Cytidine. CMP + H2O <=> Cytidine + Orthophosphate (R00511, EC 3.1.3.5). Catalysed by 5'-nucleotidase: HU718_021625; 5'/3'-nucleotidase: surE.
- Uracil <=> Cytosine. Cytosine + H2O <=> Uracil + Ammonia (R00974, EC 3.5.4.1). Catalysed by cytosine/creatinine deaminase: codA (HU718_020285).
- Cytidine <=> Cytosine. Cytidine + Orthophosphate <=> Cytosine + alpha-D-Ribose 1-phosphate (R02296, EC 2.4.2.2). Catalysed by purine/pyrimidine-nucleoside phosphorylase: HU718_021200.
- CDP <=> CMP. ATP + CMP <=> ADP + CDP (R00512, EC 2.7.4.25). Catalysed by CMP/dCMP kinase: cmk (HU718_021925).
- dCTP <=> dUTP. dCTP + H2O <=> dUTP + Ammonia (R02325, EC 3.5.4.13). Catalysed by dCTP deaminase: dcd (HU718_007185).
- dUDP <=> dUMP. ATP + dUMP <=> ADP + dUDP (R02098, EC 2.7.4.9). Catalysed by dTMP kinase: tmk.
- L-Serine <=> D-Serine (R00589, EC 5.1.1.10). Catalysed by amino-acid racemase: HU718_016295.
- L-Serine <=> Dehydroalanine. L-Serine <=> Dehydroalanine + H2O (R00590, EC 4.3.1.17). Catalysed by L-serine dehydratase: HU718_005725, HU718_023775, HU718_028220.
- L-Serine <=> L-Cysteine. L-Serine + Hydrogen sulfide <=> L-Cysteine + H2O (R00891, EC 4.2.1.22). Catalysed by cystathionine beta-synthase: HU718_012865, HU718_012920.
- L-Serine <=> 5,10-Methylenetetrahydromethanopterin. L-Serine + 5,6,7,8-Tetrahydromethanopterin <=> 5,10-Methylenetetrahydromethanopterin + Glycine + H2O (R09099, EC 2.1.2.1). Catalysed by glycine hydroxymethyltransferase: HU718_008675, HU718_026340, HU718_028085.
- D-Glycerate <=> 2-Hydroxy-3-oxopropanoate. D-Glycerate + NAD+ <=> 2-Hydroxy-3-oxopropanoate + NADH + H+ (R01745, EC 1.1.1.60). Catalysed by 2-hydroxy-3-oxopropionate reductase: HU718_009205.
- D-Glycerate <=> 2-Hydroxy-3-oxopropanoate. D-Glycerate + NADP+ <=> 2-Hydroxy-3-oxopropanoate + NADPH + H+ (R01747, EC 1.1.1.60). Catalysed by 2-hydroxy-3-oxopropionate reductase: HU718_009205.
- Chitin <=> N-Acetyl-D-glucosamine. Chitin + H2O <=> N-Acetyl-D-glucosamine + Chitin (R01206, EC 3.2.1.14). Catalysed by chitinase: HU718_019065.
- N-Acetyl-D-glucosamine <=> N-Acetyl-alpha-D-glucosamine 1-phosphate. N-Acetyl-D-glucosamine + ATP <=> N-Acetyl-alpha-D-glucosamine 1-phosphate + ADP (R08968, EC 2.7.1.162, 2.7.1.-). Catalysed by N-acetylmuramate 1-kinase: HU718_027685.
- Chitin <=> Chitobiose. Chitin + H2O <=> Chitobiose + Chitin (R02334, EC 3.2.1.14). Catalysed by chitinase: HU718_019065.
- Chitobiose <=> N-Acetyl-D-glucosamine. Chitobiose + H2O <=> 2 N-Acetyl-D-glucosamine (R00022, EC 3.2.1.52). Catalysed by beta-N-acetylhexosaminidase: nagZ (HU718_020775).
- Uroporphyrinogen I <=> Coproporphyrinogen I. Uroporphyrinogen I <=> Coproporphyrinogen I + 4 CO2 (R04972, EC 4.1.1.37). Catalysed by uroporphyrinogen decarboxylase: hemE.
- Protoporphyrin <=> Magnesium protoporphyrin. ATP + Protoporphyrin + Magnesium cation + H2O <=> ADP + Orthophosphate + Magnesium protoporphyrin + 2 H+ (R03877, EC 6.6.1.1). Catalysed by magnesium chelatase subunit I: HU718_013770.
- Heme <=> Heme O. Heme + H2O + trans,trans-Farnesyl diphosphate <=> Heme O + Diphosphate (R07411, EC 2.5.1.141). Catalysed by heme o synthase: cyoE (HU718_001415), cyoE (HU718_025090).
- Heme O <=> Heme A. Heme O + H2O + 2 Acceptor <=> Heme A + 2 Reduced acceptor (R07412, EC 1.17.99.9). Catalysed by heme a synthase: HU718_001420.
- Hydroxyproline <=> L-1-Pyrroline-3-hydroxy-5-carboxylate. Hydroxyproline + NAD+ <=> L-1-Pyrroline-3-hydroxy-5-carboxylate + NADH + H+ (R03291, EC 1.5.1.2). Catalysed by pyrroline-5-carboxylate reductase: HU718_028625.
- Hydroxyproline <=> L-1-Pyrroline-3-hydroxy-5-carboxylate. Hydroxyproline + NADP+ <=> L-1-Pyrroline-3-hydroxy-5-carboxylate + NADPH + H+ (R03293, EC 1.5.1.2). Catalysed by pyrroline-5-carboxylate reductase: HU718_028625.
- alpha-D-Ribose 1-phosphate <=> D-Ribose 5-phosphate (R01057, EC 5.4.2.2). Catalysed by phosphoglucomutase: pgm; phosphomannomutase / phosphoglucomutase: HU718_000130.
- UMP <=> UTP. UTP + H2O <=> UMP + Diphosphate (R00662, EC 3.6.1.9, 3.6.1.-). Catalysed by nucleoside triphosphate diphosphatase: mazG; nucleoside triphosphate pyrophosphatase: HU718_005315; UTP pyrophosphatase: HU718_028305.
- UMP <=> Uridine. UMP + H2O <=> Uridine + Orthophosphate (R00963, EC 3.1.3.5). Catalysed by 5'-nucleotidase: HU718_021625; 5'/3'-nucleotidase: surE.
- UMP <=> Uracil. UMP + Diphosphate <=> Uracil + 5-Phospho-alpha-D-ribose 1-diphosphate (R00966, EC 2.4.2.9). Catalysed by uracil phosphoribosyltransferase: upp (HU718_025525); pyrimidine operon attenuation protein / uracil phosphoribosyltransferase: pyrR (HU718_028590).
- UMP <=> Uracil. UMP + H2O <=> Uracil + D-Ribose 5-phosphate (R12955, EC 3.2.2.10). Catalysed by pyrimidine/purine-5'-nucleotide nucleosidase: ppnN.
- Riboflavin <=> FMN. FMN + H2O <=> Riboflavin + Orthophosphate (R00548, EC 3.1.3.102). Catalysed by FMN hydrolase / 5-amino-6-(5-phospho-D-ribitylamino)uracil phosphatase: HU718_029500.
- Thiamin diphosphate <=> Thiamin monophosphate. Thiamin diphosphate + H2O <=> Thiamin monophosphate + Orthophosphate (R00615, EC 3.6.1.-). Catalysed by ribosome biogenesis GTPase / thiamine phosphate phosphatase: rsgA.
- Thiamin diphosphate <=> Thiamin triphosphate. Thiamin diphosphate + ADP <=> Thiamin triphosphate + AMP (R11319, EC 2.7.4.3). Catalysed by adenylate kinase: adk.
- Inositol 1-phosphate <=> myo-Inositol. Inositol 1-phosphate + H2O <=> myo-Inositol + Orthophosphate (R01185, EC 3.1.3.25). Catalysed by myo-inositol-1(or 4)-monophosphatase: HU718_024985.
- Triacylated phosphatidyl-myo-inositol dimannoside <=> Triacylated phosphatidyl-myo-inositol trimannoside. GDP-D-mannose + Triacylated phosphatidyl-myo-inositol dimannoside <=> GDP + Triacylated phosphatidyl-myo-inositol trimannoside (R11994, EC 2.4.1.-). Catalysed by alpha-1,6-mannosyltransferase: HU718_023970.
- Menaquinone <=> Menaquinol. Menaquinone + H+ + NADH <=> Menaquinol + NAD+ (R02964, EC 1.6.5.2). Catalysed by NAD(P)H dehydrogenase (quinone): HU718_004615, HU718_018365; NAD(P)H dehydrogenase (quinone): wrbA (HU718_022750).
- 4-Hydroxybenzoate <=> 3,4-Dihydroxybenzoate. 4-Hydroxybenzoate + Oxygen + NADPH + H+ <=> 3,4-Dihydroxybenzoate + NADP+ + H2O (R01298, EC 1.14.13.2). Catalysed by p-hydroxybenzoate 3-monooxygenase: pobA (HU718_024195).
- 2-Polyprenyl-6-methoxyphenol <=> 2-Polyprenyl-6-methoxy-1,4-benzoquinone. 2-Polyprenyl-6-methoxyphenol + Oxygen <=> 2-Polyprenyl-6-methoxy-1,4-benzoquinone + H2O (R08773, EC 1.14.13.-). Catalysed by 2-octaprenyl-6-methoxyphenol hydroxylase: ubiH.
- 2-Polyprenyl-6-methoxy-1,4-benzoquinone <=> 2-Polyprenyl-3-methyl-6-methoxy-1,4-benzoquinone. 2-Polyprenyl-6-methoxy-1,4-benzoquinone + S-Adenosyl-L-methionine <=> 2-Polyprenyl-3-methyl-6-methoxy-1,4-benzoquinone + S-Adenosyl-L-homocysteine (R08774). Catalysed by demethylmenaquinone methyltransferase / 2-methoxy-6-polyprenyl-1,4-benzoquinol methylase: ubiE.
- 2-Polyprenyl-3-methyl-6-methoxy-1,4-benzoquinone <=> 2-Polyprenyl-3-methyl-5-hydroxy-6-methoxy-1,4-benzoquinone. 2-Polyprenyl-3-methyl-6-methoxy-1,4-benzoquinone + Reduced acceptor + Oxygen <=> 2-Polyprenyl-3-methyl-5-hydroxy-6-methoxy-1,4-benzoquinone + Acceptor + H2O (R08775, EC 1.14.13.-). Catalysed by 3-demethoxyubiquinol 3-hydroxylase: coq7.
- Links Ubiquinol and Ubiquinone. 2 Ubiquinol + Oxygen + 4 H+ <=> 2 Ubiquinone + 2 H2O + 4 H+ (R11325, EC 7.1.1.7). Catalysed by cytochrome bd ubiquinol oxidase subunit I: HU718_026425; cytochrome bd ubiquinol oxidase subunit II: cydB (HU718_026420).
- Links Ubiquinol and Ubiquinone. 2 Ubiquinol + Oxygen + 8 H+ <=> 2 Ubiquinone + 2 H2O + 8 H+ (R11335, EC 7.1.1.3). Catalysed by cytochrome o ubiquinol oxidase subunit II: cyoA (HU718_025110); cytochrome o ubiquinol oxidase subunit I: cyoB (HU718_025105).
- meso-2,6-Diaminoheptanedioate <=> UDP-N-acetylmuramoyl-L-alanyl-gamma-D-glutamyl-meso-2,6-diaminopimelate. ATP + UDP-N-acetylmuramoyl-L-alanyl-D-glutamate + meso-2,6-Diaminoheptanedioate <=> ADP + Orthophosphate + UDP-N-acetylmuramoyl-L-alanyl-gamma-D-glutamyl-meso-2,6-diaminopimelate (R02788, EC 6.3.2.13). Catalysed by UDP-N-acetylmuramoyl-L-alanyl-D-glutamate--2,6-diaminopimelate ligase: HU718_025265.
- UDP-N-acetylmuramoyl-L-alanyl-gamma-D-glutamyl-meso-2,6-diaminopimelate <=> UDP-N-acetylmuramoyl-L-alanyl-D-glutamyl-6-carboxy-L-lysyl-D-alanyl-D-alanine. ATP + UDP-N-acetylmuramoyl-L-alanyl-gamma-D-glutamyl-meso-2,6-diaminopimelate + D-Alanyl-D-alanine <=> ADP + Orthophosphate + UDP-N-acetylmuramoyl-L-alanyl-D-glutamyl-6-carboxy-L-lysyl-D-alanyl-D-alanine (R04617, EC 6.3.2.10). Catalysed by UDP-N-acetylmuramoyl-tripeptide--D-alanyl-D-alanine ligase: HU718_025260.
- UDP-N-acetylmuramoyl-L-alanyl-D-glutamyl-6-carboxy-L-lysyl-D-alanyl-D-alanine <=> Undecaprenyl-diphospho-N-acetylmuramoyl-L-alanyl-D-glutamyl-meso-2,6-diaminopimeloyl-D-alanyl-D-alanine. UDP-N-acetylmuramoyl-L-alanyl-D-glutamyl-6-carboxy-L-lysyl-D-alanyl-D-alanine + di-trans,poly-cis-Undecaprenyl phosphate <=> UMP + Undecaprenyl-diphospho-N-acetylmuramoyl-L-alanyl-D-glutamyl-meso-2,6-diaminopimeloyl-D-alanyl-D-alanine (R05630, EC 2.7.8.13). Catalysed by phospho-N-acetylmuramoyl-pentapeptide-transferase: mraY (HU718_025255).
- Undecaprenyl-diphospho-N-acetylmuramoyl-L-alanyl-D-glutamyl-meso-2,6-diaminopimeloyl-D-alanyl-D-alanine <=> Undecaprenyl-diphospho-N-acetylmuramoyl-(N-acetylglucosamine)-L-alanyl-D-glutamyl-meso-2,6-diaminopimeloyl-D-alanyl-D-alanine. Undecaprenyl-diphospho-N-acetylmuramoyl-L-alanyl-D-glutamyl-meso-2,6-diaminopimeloyl-D-alanyl-D-alanine + UDP-N-acetyl-alpha-D-glucosamine <=> Undecaprenyl-diphospho-N-acetylmuramoyl-(N-acetylglucosamine)-L-alanyl-D-glutamyl-meso-2,6-diaminopimeloyl-D-alanyl-D-alanine + UDP (R05032, EC 2.4.1.227). Catalysed by UDP-N-acetylglucosamine--N-acetylmuramyl-(pentapeptide) pyrophosphoryl-undecaprenol N-acetylglucosamine transferase: murG (HU718_025240).
- UDP-glucose <=> D-Glucose 1-phosphate. UDP-glucose + H2O <=> UMP + D-Glucose 1-phosphate (R00287, EC 3.6.1.9). Catalysed by nucleoside triphosphate diphosphatase: mazG.
- alpha,alpha'-Trehalose 6-phosphate <=> D-Glucose. H2O + alpha,alpha'-Trehalose 6-phosphate <=> D-Glucose + D-Glucose 6-phosphate (R00837, EC 3.2.1.93). Catalysed by trehalose-6-phosphate hydrolase: treC (HU718_024805).
- Cellobiose <=> D-Glucose. Cellobiose + H2O <=> 2 D-Glucose (R00306, EC 3.2.1.21). Catalysed by beta-glucosidase: bglX.
- Cellodextrin <=> Cellobiose. Cellodextrin + (n-2) H2O <=> (n-2) D-Glucose + Cellobiose (R02887, EC 3.2.1.21). Catalysed by beta-glucosidase: bglX.
- beta-D-Glucoside <=> D-Glucose. beta-D-Glucoside + H2O <=> D-Glucose + ROH (R03527, EC 3.2.1.21). Catalysed by beta-glucosidase: bglX.
- D-Glucuronolactone <=> D-Glucarate. D-Glucuronolactone + NAD+ + 2 H2O <=> D-Glucarate + NADH + H+ (R02957, EC 1.2.1.3). Catalysed by aldehyde dehydrogenase (NAD+): HU718_015140, HU718_017755.
- D-Glucarate <=> 5-Dehydro-4-deoxy-D-glucarate. D-Glucarate <=> 5-Dehydro-4-deoxy-D-glucarate + H2O (R02752, EC 4.2.1.40). Catalysed by glucarate dehydratase: HU718_012645, gudD (HU718_019885).
- 5-Dehydro-4-deoxy-D-glucarate <=> 2,5-Dioxopentanoate. 5-Dehydro-4-deoxy-D-glucarate <=> 2,5-Dioxopentanoate + H2O + CO2 (R02279, EC 4.2.1.41). Catalysed by 5-dehydro-4-deoxyglucarate dehydratase: kdgD (HU718_005245).
- 2,5-Dioxopentanoate <=> 2-Oxoglutarate. 2,5-Dioxopentanoate + NAD+ + H2O <=> 2-Oxoglutarate + NADH + H+ (R11768, EC 1.2.1.-). Catalysed by alpha-ketoglutaric semialdehyde dehydrogenase: HU718_005250.
- D-Glucarate <=> 2-Dehydro-3-deoxy-D-glucarate. D-Glucarate <=> 2-Dehydro-3-deoxy-D-glucarate + H2O (R08056, EC 4.2.1.40). Catalysed by glucarate dehydratase: HU718_012645, gudD.
- L-Arabinonate <=> 2-Dehydro-3-deoxy-L-arabinonate. L-Arabinonate <=> 2-Dehydro-3-deoxy-L-arabinonate + H2O (R02522, EC 4.2.1.25). Catalysed by L-arabonate dehydrase: HU718_013100.
- O-Succinyl-L-homoserine <=> L-Homocysteine. O-Succinyl-L-homoserine + Hydrogen sulfide <=> L-Homocysteine + Succinate (R01288, EC 2.5.1.-). Catalysed by O-succinylhomoserine sulfhydrylase: HU718_010850.
- Toluate <=> cis-1,2-Dihydroxy-4-methylcyclohexa-3,5-diene-1-carboxylate. Toluate + Oxygen + NADPH + H+ <=> cis-1,2-Dihydroxy-4-methylcyclohexa-3,5-diene-1-carboxylate + NADP+ (R05291, EC 1.14.12.-). Catalysed by benzoate/toluate 1,2-dioxygenase subunit alpha: benA; benzoate/toluate 1,2-dioxygenase subunit beta: benB; benzoate/toluate 1,2-dioxygenase reductase component: HU718_017525.
- cis-1,2-Dihydroxy-4-methylcyclohexa-3,5-diene-1-carboxylate <=> 4-Methylcatechol. cis-1,2-Dihydroxy-4-methylcyclohexa-3,5-diene-1-carboxylate + NADP+ <=> 4-Methylcatechol + CO2 + NADPH + H+ (R05293, EC 1.3.1.67). Catalysed by dihydroxycyclohexadiene carboxylate dehydrogenase: HU718_017520.
- Indole-3-acetaldehyde <=> Indole-3-acetate. Indole-3-acetaldehyde + NAD+ + H2O <=> Indole-3-acetate + NADH + H+ (R02678, EC 1.2.1.3). Catalysed by aldehyde dehydrogenase (NAD+): HU718_015140, HU718_017755.
- L-Tryptophan <=> (Indol-3-yl)acetamide. L-Tryptophan + Oxygen <=> (Indol-3-yl)acetamide + CO2 + H2O (R00679, EC 1.13.12.3). Catalysed by tryptophan 2-monooxygenase: HU718_024505.
- (Indol-3-yl)acetamide <=> Indole-3-acetate. (Indol-3-yl)acetamide + H2O <=> Indole-3-acetate + Ammonia (R03096, EC 3.5.1.4, 3.5.1.-). Catalysed by amidase: HU718_014925; indoleacetamide hydrolase: HU718_024510.
- 3-Indoleacetonitrile <=> Indole-3-acetate. 3-Indoleacetonitrile + 2 H2O <=> Indole-3-acetate + Ammonia (R03093, EC 3.5.5.1). Catalysed by nitrilase: HU718_015995.
- 4-Hydroxybenzoyl-CoA <=> 4-Hydroxybenzoate. 4-Hydroxybenzoyl-CoA + H2O <=> 4-Hydroxybenzoate + CoA (R01301, EC 3.1.2.23). Catalysed by 4-hydroxybenzoyl-CoA thioesterase: ybgC (HU718_023845).
- 3-Hydroxyanthranilate <=> Cinnavalininate. 2 3-Hydroxyanthranilate + 4 Oxygen <=> Cinnavalininate + 2 Superoxide + 2 Hydrogen peroxide + 2 H+ (R02670, EC 1.11.1.21, 1.11.1.6). Catalysed by catalase: katE (HU718_001390), HU718_019575, katB (HU718_026390), HU718_027255; catalase-peroxidase: katG.
- Nicotinate D-ribonucleotide <=> Nicotinate. Nicotinate D-ribonucleotide + Diphosphate + ADP + Orthophosphate <=> Nicotinate + 5-Phospho-alpha-D-ribose 1-diphosphate + ATP + H2O + H+ (R01724, EC 6.3.4.21). Catalysed by nicotinate phosphoribosyltransferase: pncB (HU718_003795).
- Nicotinate <=> Nicotinamide. Nicotinamide + H2O <=> Nicotinate + Ammonia (R01268, EC 3.5.1.19). Catalysed by nicotinamidase/pyrazinamidase: pncA (HU718_014290).
- Nicotinate D-ribonucleotide <=> Deamino-NAD+. Deamino-NAD+ + H2O <=> AMP + Nicotinate D-ribonucleotide (R03004, EC 3.6.1.22, 3.6.1.9). Catalysed by NAD+ diphosphatase: nudC (HU718_015750); nucleoside triphosphate diphosphatase: mazG.
- Nicotinate D-ribonucleotide <=> Nicotinate D-ribonucleoside. Nicotinate D-ribonucleotide + H2O <=> Nicotinate D-ribonucleoside + Orthophosphate (R03346, EC 3.1.3.5). Catalysed by 5'-nucleotidase: HU718_021625; 5'/3'-nucleotidase: surE.
- NAD+ <=> NADP+. ATP + NAD+ <=> ADP + NADP+ (R00104, EC 2.7.1.23). Catalysed by NAD+ kinase: HU718_018040.
- NAD+ <=> NADP+. NADPH + NAD+ <=> NADP+ + NADH (R00112, EC 1.6.1.1). Catalysed by NAD(P) transhydrogenase: sthA (HU718_020730).
- NAD+ <=> NADP+. NADPH + NAD+ + H+ <=> NADP+ + NADH + H+ (R13176, EC 7.1.1.1). Catalysed by proton-translocating NAD(P)+ transhydrogenase subunit alpha: HU718_001630, HU718_001635; proton-translocating NAD(P)+ transhydrogenase subunit beta: HU718_001625.
- dGDP <=> dGTP. dGTP + Pyruvate <=> dGDP + Phosphoenolpyruvate (R01858, EC 2.7.1.40). Catalysed by pyruvate kinase: pyk.
- dGDP <=> dGMP. ATP + dGMP <=> ADP + dGDP (R02090, EC 2.7.4.8). Catalysed by guanylate kinase: gmk.
- dCDP <=> dCMP. ATP + dCMP <=> ADP + dCDP (R01665, EC 2.7.4.25). Catalysed by CMP/dCMP kinase: cmk.

The pathway described above: Metabolic pathways - Pseudomonas tensinigenes
KEGG pathway ptz01100
